SRR9220353.asm1 (Gibbons-Lab/2021_microbiome_course_data): Transport, Inner Membrane (part 2 of 3)
Organism: an organism or community that the file does not name
411 reactions and 330 genes.
The model file names no subsystems; reactions are grouped by the subsystem or pathway that their identifiers have in BiGG, VMH, KEGG or MetaCyc, so a group may be only a fragment of its pathway.

152. D-glucuronate transport via proton symport, reversible (periplasm)
   D-Glucuronate [periplasm] + H+ [periplasm] → D-Glucuronate [cytosol] + H+ [cytosol]
   Genes: k141_51_165 or k141_61_55 or (k141_145_49 and k141_145_50)
   Rhea 28955, 28956; MetaNetX MNXR100234

153. D-glucose transport via ABC system (periplasm), EC 3.6.3.17
   ATP [cytosol] + D-Glucose [periplasm] + H2O [cytosol] → ADP [cytosol] + D-Glucose [cytosol] + H+ [cytosol] + Phosphate [cytosol]
   Genes: (k141_69_79 and k141_69_80) or (k141_102_83 and k141_102_84 and k141_102_85)
   MetaNetX MNXR100236

154. D-glucose transport in via proton symport (periplasm)
   D-Glucose [periplasm] + H+ [periplasm] → D-Glucose [cytosol] + H+ [cytosol]
   Genes: k141_111_125 or k141_40_126
   MetaNetX MNXR100238

155. L-glutamine transport via ABC system (periplasm), EC 3.6.3.21
   ATP [cytosol] + L-Glutamine [periplasm] + H2O [cytosol] → ADP [cytosol] + L-Glutamine [cytosol] + H+ [cytosol] + Phosphate [cytosol]
   Genes: (k141_66_71 and k141_77_110) or (k141_111_794 and k141_111_795 and k141_111_796)
   Rhea 29895, 29896; MetaNetX MNXR100258

156. L-glutamate transport via ABC system (periplasm), EC 3.6.3.21
   ATP [cytosol] + L-Glutamate [periplasm] + H2O [cytosol] → ADP [cytosol] + L-Glutamate [cytosol] + H+ [cytosol] + Phosphate [cytosol]
   Genes: (k141_111_939 and k141_111_940 and k141_111_941 and k141_111_943) or (k141_111_939 and k141_111_940 and k141_111_941 and k141_51_1) or (k141_51_1 and k141_51_2 and k141_51_3 and k141_51_4)
   Rhea 29035, 29036; MetaNetX MNXR100299

157. 4-aminobutyrate/glutamate antiport (periplasm)
   4-Aminobutanoate [cytosol] + L-Glutamate [periplasm] ⇌ 4-Aminobutanoate [periplasm] + L-Glutamate [cytosol]
   Genes: k141_111_2
   Rhea 28919, 28920; MetaNetX MNXR100276

158. 4-aminobutyrate transport in via proton symport (periplasm)
   4-Aminobutanoate [periplasm] + H+ [periplasm] → 4-Aminobutanoate [cytosol] + H+ [cytosol]
   Genes: k141_80_31
   Rhea 28915, 28916; MetaNetX MNXR94994

159. L-glutamate transport via proton symport, reversible (periplasm)
   L-Glutamate [periplasm] + H+ [periplasm] → L-Glutamate [cytosol] + H+ [cytosol]
   Genes: k141_126_1 or k141_23_163
   MetaNetX MNXR100300

160. Na+/glutamate symport (periplasm)
   L-Glutamate [periplasm] + Sodium [periplasm] → L-Glutamate [cytosol] + Sodium [cytosol]
   Genes: k141_23_163 or k141_42_136
   Rhea 29031, 29032; MetaNetX MNXR100285

161. Glyceraldehyde facilitated diffusion (periplasm)
   D-Glyceraldehyde [periplasm] ⇌ D-Glyceraldehyde [cytosol]
   Genes: k141_61_73
   MetaNetX MNXR100311

162. Sn-Glycerol 2-phosphate transport via ABC system (periplasm)
   ATP [cytosol] + Glycerol 2-phosphate [periplasm] + H2O [cytosol] → ADP [cytosol] + Glycerol 2-phosphate [cytosol] + H+ [cytosol] + Phosphate [cytosol]
   Genes: k141_69_77 and k141_69_78 and k141_69_79 and k141_69_80
   Rhea 34759, 34760; MetaNetX MNXR100318

163. Sn-Glycerol 3-phosphate transport via ABC system (periplasm), EC 3.6.3.20
   ATP [cytosol] + Glycerol 3-phosphate [periplasm] + H2O [cytosol] → ADP [cytosol] + Glycerol 3-phosphate [cytosol] + H+ [cytosol] + Phosphate [cytosol]
   Genes: k141_69_77 and k141_69_78 and k141_69_79 and k141_69_80
   Rhea 21668, 21669; MetaNetX MNXR100320

164. Glycerol-3-phosphate : phosphate antiporter (periplasm)
   Glycerol 3-phosphate [periplasm] + Phosphate [cytosol] → Glycerol 3-phosphate [cytosol] + Phosphate [periplasm]
   Genes: k141_66_7
   Rhea 29015, 29016; MetaNetX MNXR100321

165. D-glycerate transport via proton symport, reversible (periplasm)
   (R)-Glycerate [periplasm] + H+ [periplasm] → (R)-Glycerate [cytosol] + H+ [cytosol]
   Genes: k141_51_139 or k141_80_155
   MetaNetX MNXR100322

166. Glycolate transport via proton symport, reversible (periplasm)
   Glycolate [periplasm] + H+ [periplasm] → Glycolate [cytosol] + H+ [cytosol]
   Genes: k141_42_88 or k141_99_35
   Rhea 29411, 29412; MetaNetX MNXR100334

167. Glycolate transport via sodium symport (periplasm)
   Glycolate [periplasm] + Sodium [periplasm] → Glycolate [cytosol] + Sodium [cytosol]
   Genes: k141_126_11
   MetaNetX MNXR100335

168. Glycerol transport via channel (periplasm)
   Glycerol [cytosol] ⇌ Glycerol [periplasm]
   Genes: k141_61_73 (can also be spontaneous)
   Rhea 29675, 29676; MetaNetX MNXR100343

169. Guanine transport in via proton symport (periplasm)
   Guanine [periplasm] + H+ [periplasm] → Guanine [cytosol] + H+ [cytosol]
   Genes: k141_40_71 or k141_42_137 or k141_42_158 or k141_42_203
   MetaNetX MNXR100466

170. Guanine transport via diffusion (periplasm)
   Guanine [periplasm] ⇌ Guanine [cytosol]
   Genes: k141_126_16 or k141_40_68 or k141_42_137
   MetaNetX MNXR100465

171. H2O transport via diffusion (periplasm)
   H2O [periplasm] ⇌ H2O [cytosol]
   Genes: k141_111_731 (can also be spontaneous)
   Rhea 29667, 29668; MetaNetX MNXR98641

172. H2s transport (periplasm)
   Hydrogen sulfide [cytosol] → Hydrogen sulfide [periplasm]
   Genes: none (spontaneous)
   MetaNetX MNXR100494

173. Hydrogen transport diffusion (periplasm)
   Hydrogen [periplasm] ⇌ Hydrogen [cytosol]
   Genes: (k141_111_580 and k141_66_49) (can also be spontaneous)
   MetaNetX MNXR100495

174. S 3 Hydroxyacetylthio acid transport diffusion C40   periplasm
   3 Hydroxy 4 acetylthiobutanoic acid [periplasm] ⇌ 3 Hydroxy 4 acetylthiobutanoic acid [cytosol]

175. 3-hydroxycinnamic acid transport via proton symport, reversible (periplasm)
   3-hydroxycinnamic acid [periplasm] + H+ [periplasm] → 3-hydroxycinnamic acid [cytosol] + H+ [cytosol]
   Genes: k141_146_139
   MetaNetX MNXR100570

176. Hexanoate transport via proton symport, reversible (periplasm)
   H+ [periplasm] + Hexanoate (n-C6:0) [periplasm] → H+ [cytosol] + Hexanoate (n-C6:0) [cytosol]
   Genes: k141_102_10
   MetaNetX MNXR100622

177. Mercury  Hg2  transport via diffusion  periplasm to cytoplasm
   Mercury charged 2 [periplasm] → Mercury charged 2 [cytosol]

178. L-histidine transport via ABC system (periplasm), EC 3.6.3.21
   ATP [cytosol] + H2O [cytosol] + L-Histidine [periplasm] → ADP [cytosol] + H+ [cytosol] + L-Histidine [cytosol] + Phosphate [cytosol]
   Genes: (k141_69_74 and k141_69_75 and k141_69_76) or (k141_51_1 and k141_51_2 and k141_51_3 and k141_51_4) or (k141_66_71 and k141_66_72 and k141_66_73 and k141_66_74)
   Rhea 29891, 29892; MetaNetX MNXR100644

179. L-histidine reversible transport via proton symport (periplasm)
   H+ [periplasm] + L-Histidine [periplasm] → H+ [cytosol] + L-Histidine [cytosol]
   Genes: k141_23_3 or k141_69_55
   Rhea 37047, 37048; MetaNetX MNXR100645

180. L-homoserineserine efflux via proton symport
   H+ [periplasm] + L-Homoserine [cytosol] → H+ [cytosol] + L-Homoserine [periplasm]
   Genes: k141_111_792 or k141_178_56
   Rhea 29003, 29004; MetaNetX MNXR100676

181. 3-(3-hydroxyphenyl)propionate transport via proton symport, reversible (periplasm)
   3-(3-hydroxy-phenyl)propionate [periplasm] + H+ [periplasm] → 3-(3-hydroxy-phenyl)propionate [cytosol] + H+ [cytosol]
   Genes: k141_146_139
   Rhea 28907, 28908; MetaNetX MNXR100696

182. Hypoxanthine transport in via proton symport (periplasm)
   H+ [periplasm] + Hypoxanthine [periplasm] → H+ [cytosol] + Hypoxanthine [cytosol]
   Genes: k141_42_158 or k141_42_203
   MetaNetX MNXR100748

183. Hypoxanthine transport (periplasm)
   Hypoxanthine [periplasm] ⇌ Hypoxanthine [cytosol]
   Genes: k141_126_16 or k141_40_68
   MetaNetX MNXR100749

184. Citrate transport via sodium symport  periplasm
   Isocitrate [periplasm] + Sodium [periplasm] → Isocitrate [cytosol] + Sodium [cytosol]
   Genes: k141_178_77

185. Isocitrate transport in via proton symport
   H+ [periplasm] + Isocitrate [periplasm] → H+ [cytosol] + Isocitrate [cytosol]
   Genes: k141_61_111
   MetaNetX MNXR100787

186. Isocitrate transport periplasm
   Isocitrate [periplasm] → Isocitrate [cytosol]
   Genes: k141_178_77
   MetaNetX MNXR100788

187. L-idonate transport via proton symport, reversible (periplasm), EC 3.6.3
   H+ [periplasm] + L-Idonate [periplasm] → H+ [cytosol] + L-Idonate [cytosol]
   Genes: k141_134_14
   Rhea 29571, 29572; MetaNetX MNXR100803

188. Indole transport via proton symport, irreversible (periplasm)
   H+ [periplasm] + Indole [periplasm] → H+ [cytosol] + Indole [cytosol]
   Genes: k141_146_41 or (k141_146_41 and k141_69_5) or (k141_51_223 and k141_51_7) or (k141_51_6 and k141_51_7) or (k141_51_223 and k141_51_6 and k141_51_7)
   Rhea 29227, 29228; MetaNetX MNXR100835

189. Indole transport via proton symport, reversible (periplasm)
   H+ [periplasm] + Indole [periplasm] → H+ [cytosol] + Indole [cytosol]
   Genes: k141_51_107
   Rhea 29227, 29228; MetaNetX MNXR100835

190. Na+/myo-inositol symporter (periplasm)
   Myo-Inositol [periplasm] + Sodium [periplasm] → Myo-Inositol [cytosol] + Sodium [cytosol]
   Genes: k141_42_173
   MetaNetX MNXR100840

191. Isethionate transport via ABC system (periplasm)
   ATP [cytosol] + H2O [cytosol] + Isethionic acid [periplasm] → ADP [cytosol] + H+ [cytosol] + Isethionic acid [cytosol] + Phosphate [cytosol]
   Genes: k141_111_609 or k141_146_133 or (k141_111_609 and k141_111_612) or (k141_146_132 and k141_146_133) or (k141_111_609 and k141_111_611 and k141_111_612) or (k141_146_132 and k141_146_133 and k141_146_134)
   MetaNetX MNXR100880

192. L-alanyl-D-glutamate transport in via proton symport (periplasm)
   L-alanine-D-glutamate [periplasm] + H+ [periplasm] → L-alanine-D-glutamate [cytosol] + H+ [cytosol]
   Genes: k141_111_896 or k141_153_95 or k141_69_30 or k141_95_13
   Rhea 35123, 35124; MetaNetX MNXR101004

193. L-alanyl-L-glutamate transport in via proton symport (periplasm)
   L-alanine-L-glutamate [periplasm] + H+ [periplasm] → L-alanine-L-glutamate [cytosol] + H+ [cytosol]
   Genes: k141_111_896 or k141_153_95 or k141_69_30 or k141_95_13
   Rhea 35131, 35132; MetaNetX MNXR101006

194. Lipoate transport via proton symport (periplasm)
   H+ [periplasm] + Lipoate [periplasm] → H+ [cytosol] + Lipoate [cytosol]
   MetaNetX MNXR101091

195. L-Lyxose transport via proton symport (periplasm)
   H+ [periplasm] + L-Lyxose [periplasm] → H+ [cytosol] + L-Lyxose [cytosol]
   Genes: k141_61_53
   MetaNetX MNXR101271

196. L-lactate reversible transport via proton symport (periplasm)
   H+ [periplasm] + L-Lactate [periplasm] → H+ [cytosol] + L-Lactate [cytosol]
   Genes: k141_42_88 or k141_99_35
   Rhea 29415, 29416; MetaNetX MNXR101277

197. D-Malate transport via proton symport (2 H) (periplasm)
   2 H+ [periplasm] + D-Malate [periplasm] → 2 H+ [cytosol] + D-Malate [cytosol]
   Genes: k141_42_12
   Rhea 28715, 28716; MetaNetX MNXR101340

198. Maltohexaose transport via ABC system (periplasm)
   ATP [cytosol] + H2O [cytosol] + Maltohexaose [periplasm] → ADP [cytosol] + H+ [cytosol] + Maltohexaose [cytosol] + Phosphate [cytosol]
   Genes: k141_126_58 and k141_126_59 and k141_126_60 and k141_126_61
   MetaNetX MNXR101353

199. Maltopentaose transport via ABC system (periplasm)
   ATP [cytosol] + H2O [cytosol] + Maltopentaose [periplasm] → ADP [cytosol] + H+ [cytosol] + Maltopentaose [cytosol] + Phosphate [cytosol]
   Genes: k141_126_58 and k141_126_59 and k141_126_60 and k141_126_61
   MetaNetX MNXR101355

200. Maltotriose transport via ABC system (periplasm), EC 3.6.3
   ATP [cytosol] + H2O [cytosol] + Maltotriose [periplasm] → ADP [cytosol] + H+ [cytosol] + Maltotriose [cytosol] + Phosphate [cytosol]
   Genes: k141_126_58 and k141_126_59 and k141_126_60 and k141_126_61
   MetaNetX MNXR101358

201. Maltotetraose transport via ABC system (periplasm), EC 3.6.3
   ATP [cytosol] + H2O [cytosol] + Maltotetraose [periplasm] → ADP [cytosol] + H+ [cytosol] + Maltotetraose [cytosol] + Phosphate [cytosol]
   Genes: k141_126_58 and k141_126_59 and k141_126_60 and k141_126_61
   MetaNetX MNXR101360

202. Maltose transport via ABC system (periplasm), EC 3.6.3.19
   ATP [cytosol] + H2O [cytosol] + Maltose [periplasm] → ADP [cytosol] + H+ [cytosol] + Maltose [cytosol] + Phosphate [cytosol]
   Genes: k141_126_58 and k141_126_59 and k141_126_60 and k141_126_61
   Rhea 22132, 22133; MetaNetX MNXR101362

203. Malate transport via proton symport (2 H) (periplasm)
   2 H+ [periplasm] + L-Malate [periplasm] → 2 H+ [cytosol] + L-Malate [cytosol]
   Genes: k141_42_12
   Rhea 29339, 29340; MetaNetX MNXR101370

204. Malate transport via proton symport (3 H) (periplasm)
   3 H+ [periplasm] + L-Malate [periplasm] → 3 H+ [cytosol] + L-Malate [cytosol]
   Genes: k141_135_5 or k141_145_113
   MetaNetX MNXR101371

205. Mannose-6-phosphate transport via phosphate antiport (periplasm)
   D-Mannose 6-phosphate [periplasm] + 2 Phosphate [cytosol] → D-Mannose 6-phosphate [cytosol] + 2 Phosphate [periplasm]
   Genes: k141_42_160
   MetaNetX MNXR101384

206. Methanol reversible transport via diffusion (periplasm)
   Methanol [periplasm] ⇌ Methanol [cytosol]
   Genes: none (spontaneous)
   Rhea 34871, 34872; MetaNetX MNXR101464

207. D-methionine transport via ABC system (periplasm)
   ATP [cytosol] + H2O [cytosol] + D-Methionine [periplasm] → ADP [cytosol] + H+ [cytosol] + D-Methionine [cytosol] + Phosphate [cytosol]
   Genes: (k141_161_93 and k141_161_94) or (k141_161_92 and k141_161_93 and k141_161_94)
   Rhea 29767, 29768; MetaNetX MNXR101472

208. 1-O-methyl-Beta-D-glucuronate transport via proton symport (periplasm)
   H+ [periplasm] + 1-O-methyl-Beta-D-glucuronate [periplasm] → H+ [cytosol] + 1-O-methyl-Beta-D-glucuronate [cytosol]
   Genes: k141_153_77

209. L-methionine S-oxide transport via ABC system (periplasm)
   ATP [cytosol] + H2O [cytosol] + L-Methionine Sulfoxide [periplasm] → ADP [cytosol] + H+ [cytosol] + L-Methionine Sulfoxide [cytosol] + Phosphate [cytosol]
   MetaNetX MNXR101482

210. L-methionine R-oxide transport via ABC system (periplasm)
   ATP [cytosol] + H2O [cytosol] + L-methionine-R-sulfoxide [periplasm] → ADP [cytosol] + H+ [cytosol] + L-methionine-R-sulfoxide [cytosol] + Phosphate [cytosol]
   MetaNetX MNXR138592

211. Magnesium transport in via proton symport (periplasm)
   H+ [periplasm] + Magnesium [periplasm] → H+ [cytosol] + Magnesium [cytosol]
   Genes: k141_178_48
   MetaNetX MNXR101553

212. S-methylmethionine permease (periplasm)
   H+ [periplasm] + S-Methyl-L-methionine [periplasm] → H+ [cytosol] + S-Methyl-L-methionine [cytosol]
   Genes: k141_102_77
   MetaNetX MNXR101658

213. Methanesulfonate transport via ABC system (periplasm)
   ATP [cytosol] + H2O [cytosol] + Methanesulfonate [periplasm] → ADP [cytosol] + H+ [cytosol] + Methanesulfonate [cytosol] + Phosphate [cytosol]
   Genes: k141_111_609 or k141_146_133 or (k141_111_609 and k141_111_612) or (k141_146_132 and k141_146_133) or (k141_111_609 and k141_111_611 and k141_111_612) or (k141_146_132 and k141_146_133 and k141_146_134)
   MetaNetX MNXR101741

214. Passive diffusion
   M-Xylene [periplasm] ⇌ M-Xylene [cytosol]
   MetaNetX MNXR101794

215. Nicotinic acid transport via proton symport  periplasm
   H+ [periplasm] + Nicotinate [periplasm] → H+ [cytosol] + Nicotinate [cytosol]
   Genes: k141_66_14
   MetaNetX MNXR101858

216. Ammonia transport out via proton antiport
   H+ [periplasm] + Ammonium [cytosol] → H+ [cytosol] + Ammonium [periplasm]
   Genes: k141_111_344

217. NMN permease (periplasm)
   NMN [periplasm] → NMN [cytosol]
   Genes: k141_111_854
   Rhea 28482, 28483; MetaNetX MNXR101972

218. Nitrate transport via ABC system (periplasm), EC 3.6.3.26
   ATP [cytosol] + H2O [cytosol] + Nitrate [periplasm] → ADP [cytosol] + H+ [cytosol] + Nitrate [cytosol] + Phosphate [cytosol]
   Genes: k141_146_133 or (k141_111_611 and k141_146_133) or (k141_146_132 and k141_146_133)
   Rhea 13181, 13182; MetaNetX MNXR101991

219. Nitrate transport in via proton symport (periplasm)
   H+ [periplasm] + Nitrate [periplasm] → H+ [cytosol] + Nitrate [cytosol]
   Genes: k141_111_17
   MetaNetX MNXR101993

220. Oxaloacetate transport via proton symport 2 H  periplasm
   2 H+ [periplasm] + Oxaloacetate [periplasm] → 2 H+ [cytosol] + Oxaloacetate [cytosol]
   Genes: k141_42_12
   MetaNetX MNXR102101

221. Orotate transport via proton symport (2 H) (periplasm)
   2 H+ [periplasm] + Orotate [periplasm] → 2 H+ [cytosol] + Orotate [cytosol]
   Genes: k141_42_12
   Rhea 29347, 29348; MetaNetX MNXR102229

222. Phosphatidate transport via ABC system (n-C12:0, periplasm)
   ATP [cytosol] + H2O [cytosol] + 1,2-didodecanoyl-sn-glycerol 3-phosphate [cytosol] → ADP [cytosol] + H+ [cytosol] + 1,2-didodecanoyl-sn-glycerol 3-phosphate [periplasm] + Phosphate [cytosol]
   Genes: k141_111_688
   MetaNetX MNXR102304

223. Phosphatidate transport via ABC system (n-C14:0, periplasm)
   ATP [cytosol] + H2O [cytosol] + 1,2-ditetradecanoyl-sn-glycerol 3-phosphate [cytosol] → ADP [cytosol] + H+ [cytosol] + 1,2-ditetradecanoyl-sn-glycerol 3-phosphate [periplasm] + Phosphate [cytosol]
   Genes: k141_111_688
   MetaNetX MNXR102305

224. Phosphatidate transport via ABC system (n-C14:1, periplasm)
   ATP [cytosol] + H2O [cytosol] + 1,2-ditetradec-7-enoyl-sn-glycerol 3-phosphate [cytosol] → ADP [cytosol] + H+ [cytosol] + 1,2-ditetradec-7-enoyl-sn-glycerol 3-phosphate [periplasm] + Phosphate [cytosol]
   Genes: k141_111_688
   MetaNetX MNXR102306

225. Phosphatidate transport via ABC system (n-C16:0, periplasm)
   ATP [cytosol] + H2O [cytosol] + 1,2-dihexadecanoyl-sn-glycerol 3-phosphate [cytosol] → ADP [cytosol] + H+ [cytosol] + 1,2-dihexadecanoyl-sn-glycerol 3-phosphate [periplasm] + Phosphate [cytosol]
   Genes: k141_111_688
   MetaNetX MNXR102307

226. Phosphatidate transport via ABC system (n-C16:1, periplasm)
   ATP [cytosol] + H2O [cytosol] + 1,2-dihexadec-9-enoyl-sn-glycerol 3-phosphate [cytosol] → ADP [cytosol] + H+ [cytosol] + 1,2-dihexadec-9-enoyl-sn-glycerol 3-phosphate [periplasm] + Phosphate [cytosol]
   Genes: k141_111_688
   MetaNetX MNXR102308

227. Phosphatidate transport via ABC system (n-C18:0, periplasm)
   ATP [cytosol] + H2O [cytosol] + 1,2-dioctadecanoyl-sn-glycerol 3-phosphate [cytosol] → ADP [cytosol] + H+ [cytosol] + 1,2-dioctadecanoyl-sn-glycerol 3-phosphate [periplasm] + Phosphate [cytosol]
   Genes: k141_111_688
   MetaNetX MNXR102309

228. Phosphatidate transport via ABC system (n-C18:1, periplasm)
   ATP [cytosol] + H2O [cytosol] + 1,2-dioctadec-11-enoyl-sn-glycerol 3-phosphate [cytosol] → ADP [cytosol] + H+ [cytosol] + 1,2-dioctadec-11-enoyl-sn-glycerol 3-phosphate [periplasm] + Phosphate [cytosol]
   Genes: k141_111_688
   MetaNetX MNXR102310

229. Phenylacetic acid transport via sodium symport MSF
   Sodium [periplasm] + Phenylacetic acid [periplasm] ⇌ Sodium [cytosol] + Phenylacetic acid [cytosol]
   Genes: k141_126_11
   MetaNetX MNXR102322

230. Phosphatidylethanolamine transport via ABC system (n-C12:0, periplasm)
   ATP [cytosol] + H2O [cytosol] + Phosphatidylethanolamine (didodecanoyl, n-C12:0) [cytosol] → ADP [cytosol] + H+ [cytosol] + Phosphatidylethanolamine (didodecanoyl, n-C12:0) [periplasm] + Phosphate [cytosol]
   Genes: k141_111_688
   MetaNetX MNXR102441

231. Phosphatidylethanolamine transport via ABC system (n-C14:0, periplasm)
   ATP [cytosol] + H2O [cytosol] + Phosphatidylethanolamine (ditetradecanoyl, n-C14:0) [cytosol] → ADP [cytosol] + H+ [cytosol] + Phosphatidylethanolamine (ditetradecanoyl, n-C14:0) [periplasm] + Phosphate [cytosol]
   Genes: k141_111_688
   MetaNetX MNXR102442

232. Phosphatidylethanolamine transport via ABC system (n-C14:1, periplasm)
   ATP [cytosol] + H2O [cytosol] + Phosphatidylethanolamine (ditetradec-7-enoyl, n-C14:1) [cytosol] → ADP [cytosol] + H+ [cytosol] + Phosphatidylethanolamine (ditetradec-7-enoyl, n-C14:1) [periplasm] + Phosphate [cytosol]
   Genes: k141_111_688
   MetaNetX MNXR102443

233. Phosphatidylethanolamine transport via ABC system (n-C16:0, periplasm)
   ATP [cytosol] + H2O [cytosol] + Phosphatidylethanolamine (dihexadecanoyl, n-C16:0) [cytosol] → ADP [cytosol] + H+ [cytosol] + Phosphatidylethanolamine (dihexadecanoyl, n-C16:0) [periplasm] + Phosphate [cytosol]
   Genes: k141_111_688
   MetaNetX MNXR102444

234. Phosphatidylethanolamine transport via ABC system (n-C16:1, periplasm)
   ATP [cytosol] + H2O [cytosol] + Phosphatidylethanolamine (dihexadec-9enoyl, n-C16:1) [cytosol] → ADP [cytosol] + H+ [cytosol] + Phosphatidylethanolamine (dihexadec-9enoyl, n-C16:1) [periplasm] + Phosphate [cytosol]
   Genes: k141_111_688
   MetaNetX MNXR102445

235. Phosphatidylethanolamine transport via ABC system (n-C18:0, periplasm)
   ATP [cytosol] + H2O [cytosol] + Phosphatidylethanolamine (dioctadecanoyl, n-C18:0) [cytosol] → ADP [cytosol] + H+ [cytosol] + Phosphatidylethanolamine (dioctadecanoyl, n-C18:0) [periplasm] + Phosphate [cytosol]
   Genes: k141_111_688
   MetaNetX MNXR102450

236. Phosphatidylethanolamine transport via ABC system (n-C18:1, periplasm)
   ATP [cytosol] + H2O [cytosol] + Phosphatidylethanolamine (dioctadec-11-enoyl, n-C18:1) [cytosol] → ADP [cytosol] + H+ [cytosol] + Phosphatidylethanolamine (dioctadec-11-enoyl, n-C18:1) [periplasm] + Phosphate [cytosol]
   Genes: k141_111_688
   MetaNetX MNXR102459

237. Phosphoenolpyruvate phosphate antiporter periplasm
   Phosphoenolpyruvate [periplasm] + Phosphate [cytosol] → Phosphoenolpyruvate [cytosol] + Phosphate [periplasm]
   Genes: k141_66_7
   MetaNetX MNXR102490

238. N-Acetyl-D-glucosamine transport via PEP:Pyr PTS  (periplasm)
   N-Acetyl-D-glucosamine [periplasm] + Phosphoenolpyruvate [cytosol] → N-Acetyl-D-glucosamine 6-phosphate [cytosol] + Pyruvate [cytosol]
   Genes: (k141_111_925 and k141_66_167) or (k141_111_470 and k141_66_167 and k141_66_169) or (k141_111_925 and k141_66_167 and k141_66_168) or (k141_111_470 and k141_66_167 and k141_66_168 and k141_66_169)
   MetaNetX MNXR95253

239. N-acetyl-D-mannosamine transport via PTS  (periplasm)
   N-Acetyl-D-mannosamine [periplasm] + Phosphoenolpyruvate [cytosol] → N-Acetyl-D-mannosamine 6-phosphate [cytosol] + Pyruvate [cytosol]
   Genes: (k141_153_312 and k141_153_313 and k141_153_314 and k141_66_167) or (k141_153_312 and k141_153_313 and k141_153_314 and k141_66_167 and k141_66_168)
   MetaNetX MNXR95275

240. N-acetylmuramate transport via PEP:Pyr PTS (periplasm)
   N-Acetylmuramate [periplasm] + Phosphoenolpyruvate [cytosol] → N-acetylmuramate 6-phosphate [cytosol] + Pyruvate [cytosol]
   Genes: (k141_66_167 and k141_66_168 and k141_66_169) or (k141_66_167 and k141_66_168 and k141_66_169 and k141_66_179)
   MetaNetX MNXR95278

241. Arbutin transport via PEP:Pyr PTS (periplasm)
   Arbutin [periplasm] + Phosphoenolpyruvate [cytosol] → Arbutin 6-phosphate [cytosol] + Pyruvate [cytosol]
   Genes: (k141_42_210 and k141_66_167 and k141_66_168) or (k141_42_211 and k141_66_167 and k141_66_168)
   Rhea 34943, 34944; MetaNetX MNXR95932

242. L-ascorbate transport via PEP:Pyr PTS (periplasm)
   L-Ascorbate [periplasm] + Phosphoenolpyruvate [cytosol] → L-ascorbate-6-phosphate [cytosol] + Pyruvate [cytosol]
   Genes: (k141_145_59 and k141_145_60 and k141_66_167 and k141_66_168) or (k141_145_59 and k141_145_60 and k141_145_61 and k141_66_167 and k141_66_168)
   MetaNetX MNXR138069

243. Cellobiose transport via PEPPyr PTS
   Cellobiose [extracellular space] + Phosphoenolpyruvate [cytosol] → 6-Phospho-beta-D-glucosyl-(1,4)-D-glucose [cytosol] + Pyruvate [cytosol]
   Genes: k141_66_168 or (k141_153_238 and k141_66_168) or (k141_153_237 and k141_153_239 and k141_66_168) or (k141_153_238 and k141_153_239 and k141_66_168) or (k141_42_211 and k141_66_167 and k141_66_168) or (k141_153_237 and k141_153_238 and k141_153_239 and k141_66_168) or (k141_153_237 and k141_153_238 and k141_153_239 and k141_66_167 and k141_66_168)
   MetaNetX MNXR96586

244. Chitobiose transport via PEP:Pyr PTS (periplasm)
   N,N'-diacetylchitobiose [periplasm] + Phosphoenolpyruvate [cytosol] → Diacetylchitobiose-6-phosphate [cytosol] + Pyruvate [cytosol]
   Genes: k141_66_168 or (k141_153_237 and k141_153_238 and k141_153_239 and k141_66_167 and k141_66_168)
   MetaNetX MNXR138170

245. Fructose transport via PEP:Pyr PTS (f6p generating) (periplasm)
   D-Fructose [periplasm] + Phosphoenolpyruvate [cytosol] → D-Fructose 6-phosphate [cytosol] + Pyruvate [cytosol]
   Genes: (k141_153_312 and k141_153_313 and k141_153_314 and k141_66_167) or (k141_153_312 and k141_153_313 and k141_153_314 and k141_66_167 and k141_66_168)
   MetaNetX MNXR99662

246. D-fructose transport via PEP:Pyr PTS (periplasm)
   D-Fructose [periplasm] + Phosphoenolpyruvate [cytosol] → D-Fructose 1-phosphate [cytosol] + Pyruvate [cytosol]
   Genes: (k141_102_67 and k141_66_168) or (k141_102_65 and k141_102_67 and k141_66_167) or (k141_102_65 and k141_102_67 and k141_66_167 and k141_66_168)
   MetaNetX MNXR99661

247. Galactitol transport via PEP:Pyr PTS (periplasm)
   Galactitol [periplasm] + Phosphoenolpyruvate [cytosol] → Galactitol 1-phosphate [cytosol] + Pyruvate [cytosol]
   Genes: (k141_102_139 and k141_102_140 and k141_66_167 and k141_66_168) or (k141_102_139 and k141_102_140 and k141_102_141 and k141_66_167 and k141_66_168)
   MetaNetX MNXR100018

248. D-glucosamine transport via PEP:Pyr PTS (periplasm)
   D-Glucosamine [periplasm] + Phosphoenolpyruvate [cytosol] → D-Glucosamine 6-phosphate [cytosol] + Pyruvate [cytosol]
   Genes: (k141_153_312 and k141_153_313 and k141_153_314 and k141_66_167) or (k141_153_312 and k141_153_313 and k141_153_314 and k141_66_167 and k141_66_168)
   MetaNetX MNXR100034

249. D-glucose transport via PEP:Pyr PTS (periplasm)
   D-Glucose [periplasm] + Phosphoenolpyruvate [cytosol] → D-Glucose 6-phosphate [cytosol] + Pyruvate [cytosol]
   Genes: (k141_66_167 and k141_66_169) or (k141_111_470 and k141_66_167 and k141_66_169) or (k141_66_167 and k141_66_168 and k141_66_169) or (k141_111_470 and k141_66_167 and k141_66_168 and k141_66_169) or (k141_153_312 and k141_153_313 and k141_153_314 and k141_66_167) or (k141_153_82 and k141_66_167 and k141_66_168 and k141_66_169) or (k141_153_312 and k141_153_313 and k141_153_314 and k141_66_167 and k141_66_168)
   MetaNetX MNXR100237

250. Maltose transport via PEP:Pyr PTS (periplasm)
   Maltose [periplasm] + Phosphoenolpyruvate [cytosol] → Maltose 6'-phosphate [cytosol] + Pyruvate [cytosol]
   Genes: (k141_66_167 and k141_66_169) or (k141_66_167 and k141_66_168 and k141_66_169) or (k141_153_82 and k141_66_167 and k141_66_168 and k141_66_169)
   MetaNetX MNXR101363

251. 2-O-alpha-mannosyl-D-glycerate transport via PEP:Pyr PTS (periplasm)
   2(alpha-D-Mannosyl)-D-glycerate [periplasm] + Phosphoenolpyruvate [cytosol] → 2(alpha-D-Mannosyl-6-phosphate)-D-glycerate [cytosol] + Pyruvate [cytosol]
   Genes: k141_111_869 and k141_66_167 and k141_66_168
   MetaNetX MNXR101394

252. D-mannose transport via PEP:Pyr PTS (periplasm)
   D-Mannose [periplasm] + Phosphoenolpyruvate [cytosol] → D-Mannose 6-phosphate [cytosol] + Pyruvate [cytosol]
   Genes: (k141_153_312 and k141_153_313 and k141_153_314 and k141_66_167) or (k141_153_312 and k141_153_313 and k141_153_314 and k141_66_167 and k141_66_168)
   MetaNetX MNXR101401

253. Mannitol transport via PEP:Pyr PTS (periplasm)
   D-Mannitol [periplasm] + Phosphoenolpyruvate [cytosol] → D-Mannitol 1-phosphate [cytosol] + Pyruvate [cytosol]
   Genes: (k141_42_81 and k141_66_167) or (k141_42_81 and k141_66_167 and k141_66_168) or (k141_40_116 and k141_40_117 and k141_66_167 and k141_66_168) or (k141_66_167 and k141_66_168 and k141_80_67 and k141_80_68 and k141_80_69)
   MetaNetX MNXR101677

254. D-sorbitol transport via PEP:Pyr PTS (periplasm)
   Phosphoenolpyruvate [cytosol] + D-Sorbitol [periplasm] → Pyruvate [cytosol] + D-Sorbitol 6-phosphate [cytosol]
   Genes: k141_66_167 and k141_66_168 and k141_80_67 and k141_80_68 and k141_80_69
   MetaNetX MNXR104290

255. Sucrose transport via PEP:Pyr  (periplasm)
   Phosphoenolpyruvate [cytosol] + Sucrose [periplasm] → Pyruvate [cytosol] + Sucrose 6-phosphate [cytosol]
   Genes: k141_80_140 or (k141_66_167 and k141_66_168 and k141_66_169) or (k141_66_167 and k141_66_168 and k141_66_169 and k141_66_179)
   MetaNetX MNXR104643

256. D Tagatose transport via PEPPyr PTS periplasm
   Phosphoenolpyruvate [cytosol] + D-Tagatose [periplasm] → Pyruvate [cytosol] + D-Tagatose-1-phosphate [cytosol]
   Genes: k141_102_65 and k141_102_67 and k141_66_168
   MetaNetX MNXR104711

257. Trehalose transport via PEP:Pyr PTS (periplasm), EC 2.7.1.69
   Phosphoenolpyruvate [cytosol] + Trehalose [periplasm] → Pyruvate [cytosol] + Alpha,alpha'-Trehalose 6-phosphate [cytosol]
   Genes: (k141_145_12 and k141_66_167 and k141_66_169) or (k141_66_167 and k141_66_168 and k141_66_169) or (k141_145_12 and k141_66_167 and k141_66_168 and k141_66_169)
   MetaNetX MNXR104931

258. Phosphatidylglycerol transport via ABC system (n-C12:0, periplasm)
   ATP [cytosol] + H2O [cytosol] + Phosphatidylglycerol (didodecanoyl, n-C12:0) [cytosol] → ADP [cytosol] + H+ [cytosol] + Phosphatidylglycerol (didodecanoyl, n-C12:0) [periplasm] + Phosphate [cytosol]
   Genes: k141_111_688
   MetaNetX MNXR102516

259. Phosphatidylglycerol transport via ABC system (n-C14:0, periplasm)
   ATP [cytosol] + H2O [cytosol] + Phosphatidylglycerol (ditetradecanoyl, n-C14:0) [cytosol] → ADP [cytosol] + H+ [cytosol] + Phosphatidylglycerol (ditetradecanoyl, n-C14:0) [periplasm] + Phosphate [cytosol]
   Genes: k141_111_688
   MetaNetX MNXR102517

260. Phosphatidylglycerol transport via ABC system (n-C14:1, periplasm)
   ATP [cytosol] + H2O [cytosol] + Phosphatidylglycerol (ditetradec-7-enoyl, n-C14:1) [cytosol] → ADP [cytosol] + H+ [cytosol] + Phosphatidylglycerol (ditetradec-7-enoyl, n-C14:1) [periplasm] + Phosphate [cytosol]
   Genes: k141_111_688
   MetaNetX MNXR102518

261. Phosphatidylglycerol transport via ABC system (n-C16:0, periplasm)
   ATP [cytosol] + H2O [cytosol] + Phosphatidylglycerol (dihexadecanoyl, n-C16:0) [cytosol] → ADP [cytosol] + H+ [cytosol] + Phosphatidylglycerol (dihexadecanoyl, n-C16:0) [periplasm] + Phosphate [cytosol]
   Genes: k141_111_688
   MetaNetX MNXR102519

262. Phosphatidylglycerol transport via ABC system (n-C16:1, periplasm)
   ATP [cytosol] + H2O [cytosol] + Phosphatidylglycerol (dihexadec-9-enoyl, n-C16:1) [cytosol] → ADP [cytosol] + H+ [cytosol] + Phosphatidylglycerol (dihexadec-9-enoyl, n-C16:1) [periplasm] + Phosphate [cytosol]
   Genes: k141_111_688
   MetaNetX MNXR102520

263. Phosphatidylglycerol transport via ABC system (n-C18:0, periplasm)
   ATP [cytosol] + H2O [cytosol] + Phosphatidylglycerol (dioctadecanoyl, n-C18:0) [cytosol] → ADP [cytosol] + H+ [cytosol] + Phosphatidylglycerol (dioctadecanoyl, n-C18:0) [periplasm] + Phosphate [cytosol]
   Genes: k141_111_688
   MetaNetX MNXR102521

264. Phosphatidylglycerol transport via ABC system (n-C18:1, periplasm)
   ATP [cytosol] + H2O [cytosol] + Phosphatidylglycerol (dioctadec-11-enoyl, n-C18:1) [cytosol] → ADP [cytosol] + H+ [cytosol] + Phosphatidylglycerol (dioctadec-11-enoyl, n-C18:1) [periplasm] + Phosphate [cytosol]
   Genes: k141_111_688
   MetaNetX MNXR102524

265. Phosphatidylglycerophosphate transport via ABC system (n-C12:0, periplasm)
   ATP [cytosol] + H2O [cytosol] + Phosphatidylglycerophosphate (didodecanoyl, n-C12:0) [cytosol] → ADP [cytosol] + H+ [cytosol] + Phosphatidylglycerophosphate (didodecanoyl, n-C12:0) [periplasm] + Phosphate [cytosol]
   Genes: k141_111_688
   MetaNetX MNXR102550

266. Phosphatidylglycerophosphate transport via ABC system (n-C14:0, periplasm)
   ATP [cytosol] + H2O [cytosol] + Phosphatidylglycerophosphate (ditetradecanoyl, n-C14:0) [cytosol] → ADP [cytosol] + H+ [cytosol] + Phosphatidylglycerophosphate (ditetradecanoyl, n-C14:0) [periplasm] + Phosphate [cytosol]
   Genes: k141_111_688
   MetaNetX MNXR102551

267. Phosphatidylglycerophosphate transport via ABC system (n-C14:1, periplasm)
   ATP [cytosol] + H2O [cytosol] + Phosphatidylglycerophosphate (ditetradec-7-enoyl, n-C14:1) [cytosol] → ADP [cytosol] + H+ [cytosol] + Phosphatidylglycerophosphate (ditetradec-7-enoyl, n-C14:1) [periplasm] + Phosphate [cytosol]
   Genes: k141_111_688
   MetaNetX MNXR102552

268. Phosphatidylglycerophosphate transport via ABC system (n-C16:0, periplasm)
   ATP [cytosol] + H2O [cytosol] + Phosphatidylglycerophosphate (dihexadecanoyl, n-C16:0) [cytosol] → ADP [cytosol] + H+ [cytosol] + Phosphatidylglycerophosphate (dihexadecanoyl, n-C16:0) [periplasm] + Phosphate [cytosol]
   Genes: k141_111_688
   MetaNetX MNXR102553

269. Phosphatidylglycerophosphate transport via ABC system (n-C16:1, periplasm)
   ATP [cytosol] + H2O [cytosol] + Phosphatidylglycerophosphate (dihexadec-9-enoyl, n-C16:1) [cytosol] → ADP [cytosol] + H+ [cytosol] + Phosphatidylglycerophosphate (dihexadec-9-enoyl, n-C16:1) [periplasm] + Phosphate [cytosol]
   Genes: k141_111_688
   MetaNetX MNXR102554

270. Phosphatidylglycerophosphate transport via ABC system (n-C18:0, periplasm)
   ATP [cytosol] + H2O [cytosol] + Phosphatidylglycerophosphate (dioctadecanoyl, n-C18:0) [cytosol] → ADP [cytosol] + H+ [cytosol] + Phosphatidylglycerophosphate (dioctadecanoyl, n-C18:0) [periplasm] + Phosphate [cytosol]
   Genes: k141_111_688
   MetaNetX MNXR102555

271. Phosphatidylglycerophosphate transport via ABC system (n-C18:1, periplasm)
   ATP [cytosol] + H2O [cytosol] + Phosphatidylglycerophosphate (dioctadec-11-enoyl, n-C18:1) [cytosol] → ADP [cytosol] + H+ [cytosol] + Phosphatidylglycerophosphate (dioctadec-11-enoyl, n-C18:1) [periplasm] + Phosphate [cytosol]
   Genes: k141_111_688
   MetaNetX MNXR102558

272. Phosphate transport in via three Na+ symporter (periplasm)
   3 Sodium [periplasm] + Phosphate [periplasm] → 3 Sodium [cytosol] + Phosphate [cytosol]
   Genes: k141_126_80
   MetaNetX MNXR102874

273. Pantothenate sodium symporter (periplasm)
   Sodium [periplasm] + (R)-Pantothenate [periplasm] → Sodium [cytosol] + (R)-Pantothenate [cytosol]
   Genes: k141_51_14
   Rhea 29927, 29928; MetaNetX MNXR103054